One subsystem of AGORA2 Escherichia coli BCE030 MS 09, a genome-scale metabolic model of Escherichia coli BCE030 MS 09, version 2.01: 1157 reactions (part 2 of 6).

216. N-(4-Hydroxyphenyl)Propanamide Glucuronide (AM5 Glucuronide) diffusion extracellular to periplasm
   N-(4-Hydroxyphenyl)Propanamide Glucuronide (AM5 Glucuronide) [extracellular space] ⇌ N-(4-Hydroxyphenyl)Propanamide Glucuronide (AM5 Glucuronide) [periplasm]

217. Glucuronate transport in via proton symport N-(4-Hydroxyphenyl)Propanamide Glucuronide (AM5 Glucuronide), periplasmatic
   N-(4-Hydroxyphenyl)Propanamide Glucuronide (AM5 Glucuronide) [periplasm] + proton [periplasm] → N-(4-Hydroxyphenyl)Propanamide Glucuronide (AM5 Glucuronide) [cytosol] + proton [cytosol]

218. beta-glucuronidase reaction product export N-(4-Hydroxyphenyl)Propanamide (AM5), periplasmatic
   N-(4-Hydroxyphenyl)Propanamide (AM5) [cytosol] → N-(4-Hydroxyphenyl)Propanamide (AM5) [periplasm]

219. N-(4-Hydroxyphenyl)Propanamide (AM5) diffusion extracellular to periplasm
   N-(4-Hydroxyphenyl)Propanamide (AM5) [extracellular space] ⇌ N-(4-Hydroxyphenyl)Propanamide (AM5) [periplasm]

220. Desmethylnoralfentanil Glucuronide (AM6 Glucuronide) diffusion extracellular to periplasm
   Desmethylnoralfentanil Glucuronide (AM6 Glucuronide) [extracellular space] ⇌ Desmethylnoralfentanil Glucuronide (AM6 Glucuronide) [periplasm]

221. Glucuronate transport in via proton symport Desmethylnoralfentanil Glucuronide (AM6 Glucuronide), periplasmatic
   Desmethylnoralfentanil Glucuronide (AM6 Glucuronide) [periplasm] + proton [periplasm] → Desmethylnoralfentanil Glucuronide (AM6 Glucuronide) [cytosol] + proton [cytosol]

222. beta-glucuronidase reaction product export Desmethylnoralfentanil (AM6), periplasmatic
   Desmethylnoralfentanil (AM6) [cytosol] → Desmethylnoralfentanil (AM6) [periplasm]

223. Desmethylnoralfentanil (AM6) diffusion extracellular to periplasm
   Desmethylnoralfentanil (AM6) [extracellular space] ⇌ Desmethylnoralfentanil (AM6) [periplasm]

224. Carboxylamiodarone Glucuronide (M19) diffusion extracellular to periplasm
   Carboxylamiodarone Glucuronide (M19) [extracellular space] ⇌ Carboxylamiodarone Glucuronide (M19) [periplasm]

225. Glucuronate transport in via proton symport Carboxylamiodarone Glucuronide (M19), periplasmatic
   Carboxylamiodarone Glucuronide (M19) [periplasm] + proton [periplasm] → Carboxylamiodarone Glucuronide (M19) [cytosol] + proton [cytosol]

226. beta-glucuronidase reaction product export Carboxylamiodarone (M12), periplasmatic
   Carboxylamiodarone (M12) [cytosol] → Carboxylamiodarone (M12) [periplasm]

227. Carboxylamiodarone (M12) diffusion extracellular to periplasm
   Carboxylamiodarone (M12) [extracellular space] ⇌ Carboxylamiodarone (M12) [periplasm]

228. Amiodarone Glucuronide (M16) diffusion extracellular to periplasm
   Amiodarone Glucuronide (M16) [extracellular space] ⇌ Amiodarone Glucuronide (M16) [periplasm]

229. Glucuronate transport in via proton symport Amiodarone Glucuronide (M16), periplasmatic
   Amiodarone Glucuronide (M16) [periplasm] + proton [periplasm] → Amiodarone Glucuronide (M16) [cytosol] + proton [cytosol]

230. beta-glucuronidase reaction product export Amiodarone, periplasmatic
   Amiodarone [cytosol] → Amiodarone [periplasm]

231. Amiodarone diffusion extracellular to periplasm
   Amiodarone [extracellular space] ⇌ Amiodarone [periplasm]

232. Amantadine M6 Glucuronide diffusion extracellular to periplasm
   Amantadine M6 Glucuronide [extracellular space] ⇌ Amantadine M6 Glucuronide [periplasm]

233. Glucuronate transport in via proton symport Amantadine M6 Glucuronide, periplasmatic
   Amantadine M6 Glucuronide [periplasm] + proton [periplasm] → Amantadine M6 Glucuronide [cytosol] + proton [cytosol]

234. beta-glucuronidase reaction product export Oxidation Product Of M3 M6, periplasmatic
   Oxidation Product Of M3 M6 [cytosol] → Oxidation Product Of M3 M6 [periplasm]

235. Oxidation Product Of M3 M6 diffusion extracellular to periplasm
   Oxidation Product Of M3 M6 [extracellular space] ⇌ Oxidation Product Of M3 M6 [periplasm]

236. 4-Aminobenzoylglycine Glucuronide diffusion extracellular to periplasm
   4-Aminobenzoylglycine Glucuronide [extracellular space] ⇌ 4-Aminobenzoylglycine Glucuronide [periplasm]

237. Glucuronate transport in via proton symport 4-Aminobenzoylglycine Glucuronide, periplasmatic
   4-Aminobenzoylglycine Glucuronide [periplasm] + proton [periplasm] → 4-Aminobenzoylglycine Glucuronide [cytosol] + proton [cytosol]

238. beta-glucuronidase reaction product export 4-Aminobenzoylglycine, periplasmatic
   4-Aminobenzoylglycine [cytosol] → 4-Aminobenzoylglycine [periplasm]

239. 4-Aminobenzoylglycine diffusion extracellular to periplasm
   4-Aminobenzoylglycine [extracellular space] ⇌ 4-Aminobenzoylglycine [periplasm]

240. 7-Amino Nitrozepam diffusion extracellular to periplasm
   7-Amino Nitrozepam [extracellular space] ⇌ 7-Amino Nitrozepam [periplasm]

241. L-arabinose diffusion extracellular to periplasm
   L-arabinose [extracellular space] ⇌ L-arabinose [periplasm]

242. L-arabinose transport via ABC system, periplasmatic, EC 3.6.3.17
   L-arabinose [periplasm] + ATP [cytosol] + Water [cytosol] → ADP [cytosol] + L-arabinose [cytosol] + proton [cytosol] + hydrogenphosphate [cytosol]

243. L-arabinose transport via proton symport, periplasmatic
   L-arabinose [periplasm] + proton [periplasm] ⇌ L-arabinose [cytosol] + proton [cytosol]

244. Arbutin diffusion extracellular to periplasm
   Arbutin [extracellular space] ⇌ Arbutin [periplasm]

245. arbutin transport via PEP:Pyr PTS, periplasmatic
   Arbutin [periplasm] + Phosphoenolpyruvate [cytosol] → Arbutin 6-phosphate [cytosol] + Pyruvate [cytosol]

246. L-arginine diffusion extracellular to periplasm
   L-arginine [extracellular space] ⇌ L-arginine [periplasm]

247. Y+Lat2 Utilized Transport, periplasmatic
   L-arginine [periplasm] + Ornithine [cytosol] ⇌ L-arginine [cytosol] + Ornithine [periplasm]

248. ornithine transport via ABC system, periplasmatic, EC 3.6.3.21
   ATP [cytosol] + Water [cytosol] + Ornithine [periplasm] → ADP [cytosol] + proton [cytosol] + Ornithine [cytosol] + hydrogenphosphate [cytosol]

249. putrescine/ornithine antiporter, periplasmatic
   Ornithine [cytosol] + Putrescine [periplasm] ⇌ Ornithine [periplasm] + Putrescine [cytosol]

250. Ornithine diffusion extracellular to periplasm
   Ornithine [extracellular space] ⇌ Ornithine [periplasm]

251. putrescine excretion (cytosol to extracellular), periplasmatic
   Putrescine [cytosol] → Putrescine [periplasm]

252. Putrescine-ABC transport, periplasmatic, EC 3.6.3.31
   ATP [cytosol] + Water [cytosol] + Putrescine [periplasm] → ADP [cytosol] + proton [cytosol] + hydrogenphosphate [cytosol] + Putrescine [cytosol]

253. putrescine transport in via proton symport, periplasmatic
   proton [periplasm] + Putrescine [periplasm] → proton [cytosol] + Putrescine [cytosol]

254. Putrescine diffusion extracellular to periplasm
   Putrescine [extracellular space] ⇌ Putrescine [periplasm]

255. L-asparagine diffusion extracellular to periplasm
   L-asparagine [extracellular space] ⇌ L-asparagine [periplasm]

256. L-asparagine reversible transport via proton symport, periplasmatic
   L-asparagine [periplasm] + proton [periplasm] ⇌ L-asparagine [cytosol] + proton [cytosol]

257. arsenite diffusion extracellular to periplasm
   arsenite [extracellular space] ⇌ arsenite [periplasm]

258. arsenite transport via diffusion, periplasmatic
   arsenite [periplasm] ⇌ arsenite [cytosol]

259. arsenate diffusion extracellular to periplasm
   arsenate [extracellular space] ⇌ arsenate [periplasm]

260. Arsenate transport via permease, periplasmatic
   arsenate [periplasm] ⇌ arsenate [cytosol]

261. L-aspartate diffusion extracellular to periplasm
   L-aspartate [extracellular space] ⇌ L-aspartate [periplasm]

262. L-aspartate transport via ABC system, periplasmatic, EC 3.6.3.21
   L-aspartate [periplasm] + ATP [cytosol] + Water [cytosol] → ADP [cytosol] + L-aspartate [cytosol] + proton [cytosol] + hydrogenphosphate [cytosol]

263. Aspartate transport via proton symport (2 H) irreversible, periplasmatic
   L-aspartate [periplasm] + 2 proton [periplasm] → L-aspartate [cytosol] + 2 proton [cytosol]

264. L-asparate transport via proton symport (3 H), periplasmatic
   L-aspartate [periplasm] + 3 proton [periplasm] → L-aspartate [cytosol] + 3 proton [cytosol]

265. beta-glucuronidase reaction product export atorvastatin-acid, periplasmatic
   atorvastatin-acid [cytosol] → atorvastatin-acid [periplasm]

266. atorvastatin-acid diffusion extracellular to periplasm
   atorvastatin-acid [extracellular space] ⇌ atorvastatin-acid [periplasm]

267. atorvastatin-acyl-glucuronide / G2 diffusion extracellular to periplasm
   atorvastatin-acyl-glucuronide / G2 [extracellular space] ⇌ atorvastatin-acyl-glucuronide / G2 [periplasm]

268. Glucuronate transport in via proton symport atorvastatin-acyl-glucuronide / G2, periplasmatic
   atorvastatin-acyl-glucuronide / G2 [periplasm] + proton [periplasm] → atorvastatin-acyl-glucuronide / G2 [cytosol] + proton [cytosol]

269. atorvastatin-ether-glucuronide -G1 diffusion extracellular to periplasm
   atorvastatin-ether-glucuronide -G1 [extracellular space] ⇌ atorvastatin-ether-glucuronide -G1 [periplasm]

270. Glucuronate transport in via proton symport atorvastatin-ether-glucuronide -G1, periplasmatic
   atorvastatin-ether-glucuronide -G1 [periplasm] + proton [periplasm] → atorvastatin-ether-glucuronide -G1 [cytosol] + proton [cytosol]

271. atorvastatin-lactone-ether-glucuronide / G3 diffusion extracellular to periplasm
   atorvastatin-lactone-ether-glucuronide / G3 [extracellular space] ⇌ atorvastatin-lactone-ether-glucuronide / G3 [periplasm]

272. Glucuronate transport in via proton symport atorvastatin-lactone-ether-glucuronide / G3, periplasmatic
   atorvastatin-lactone-ether-glucuronide / G3 [periplasm] + proton [periplasm] → atorvastatin-lactone-ether-glucuronide / G3 [cytosol] + proton [cytosol]

273. beta-glucuronidase reaction product export atorvastatin-lactone, periplasmatic
   atorvastatin-lactone [cytosol] → atorvastatin-lactone [periplasm]

274. atorvastatin-lactone diffusion extracellular to periplasm
   atorvastatin-lactone [extracellular space] ⇌ atorvastatin-lactone [periplasm]

275. Bis-(P-Hydroxy-Phenyl)-Pyridyl-2-Methane Glucuronide diffusion extracellular to periplasm
   Bis-(P-Hydroxy-Phenyl)-Pyridyl-2-Methane Glucuronide [extracellular space] ⇌ Bis-(P-Hydroxy-Phenyl)-Pyridyl-2-Methane Glucuronide [periplasm]

276. Glucuronate transport in via proton symport Bis-(P-Hydroxy-Phenyl)-Pyridyl-2-Methane Glucuronide, periplasmatic
   Bis-(P-Hydroxy-Phenyl)-Pyridyl-2-Methane Glucuronide [periplasm] + proton [periplasm] → Bis-(P-Hydroxy-Phenyl)-Pyridyl-2-Methane Glucuronide [cytosol] + proton [cytosol]

277. beta-glucuronidase reaction product export (Bis-(P-Hydroxyphenyl)-Pyridyl-2-Methane, periplasmatic
   (Bis-(P-Hydroxyphenyl)-Pyridyl-2-Methane [cytosol] → (Bis-(P-Hydroxyphenyl)-Pyridyl-2-Methane [periplasm]

278. (Bis-(P-Hydroxyphenyl)-Pyridyl-2-Methane diffusion extracellular to periplasm
   (Bis-(P-Hydroxyphenyl)-Pyridyl-2-Methane [extracellular space] ⇌ (Bis-(P-Hydroxyphenyl)-Pyridyl-2-Methane [periplasm]

279. beta-glucuronidase reaction product export BILR 355, periplasmatic
   BILR 355 [cytosol] → BILR 355 [periplasm]

280. BILR 355 diffusion extracellular to periplasm
   BILR 355 [extracellular space] ⇌ BILR 355 [periplasm]

281. BILR M10 diffusion extracellular to periplasm
   BILR M10 [extracellular space] ⇌ BILR M10 [periplasm]

282. Glucuronate transport in via proton symport BILR M10, periplasmatic
   BILR M10 [periplasm] + proton [periplasm] → BILR M10 [cytosol] + proton [cytosol]

283. BILR M12 diffusion extracellular to periplasm
   BILR M12 [extracellular space] ⇌ BILR M12 [periplasm]

284. Glucuronate transport in via proton symport BILR M12, periplasmatic
   BILR M12 [periplasm] + proton [periplasm] → BILR M12 [cytosol] + proton [cytosol]

285. beta-glucuronidase reaction product export BILR M14, periplasmatic
   BILR M14 [cytosol] → BILR M14 [periplasm]

286. BILR M14 diffusion extracellular to periplasm
   BILR M14 [extracellular space] ⇌ BILR M14 [periplasm]

287. BILR M15 diffusion extracellular to periplasm
   BILR M15 [extracellular space] ⇌ BILR M15 [periplasm]

288. Glucuronate transport in via proton symport BILR M15, periplasmatic
   BILR M15 [periplasm] + proton [periplasm] → BILR M15 [cytosol] + proton [cytosol]

289. BILR M16 diffusion extracellular to periplasm
   BILR M16 [extracellular space] ⇌ BILR M16 [periplasm]

290. Glucuronate transport in via proton symport BILR M16, periplasmatic
   BILR M16 [periplasm] + proton [periplasm] → BILR M16 [cytosol] + proton [cytosol]

291. beta-glucuronidase reaction product export BILR M7, periplasmatic
   BILR M7 [cytosol] → BILR M7 [periplasm]

292. BILR M7 diffusion extracellular to periplasm
   BILR M7 [extracellular space] ⇌ BILR M7 [periplasm]

293. Bosentan Glucuronide diffusion extracellular to periplasm
   Bosentan Glucuronide [extracellular space] ⇌ Bosentan Glucuronide [periplasm]

294. Glucuronate transport in via proton symport Bosentan Glucuronide, periplasmatic
   Bosentan Glucuronide [periplasm] + proton [periplasm] → Bosentan Glucuronide [cytosol] + proton [cytosol]

295. beta-glucuronidase reaction product export Bosentan, periplasmatic
   Bosentan [cytosol] → Bosentan [periplasm]

296. Bosentan diffusion extracellular to periplasm
   Bosentan [extracellular space] ⇌ Bosentan [periplasm]

297. Biotin diffusion extracellular to periplasm
   Biotin [extracellular space] ⇌ Biotin [periplasm]

298. Biotin uptake via permease (reversible), periplasmatic
   Biotin [periplasm] ⇌ Biotin [cytosol]

299. butanesulfonate diffusion extracellular to periplasm
   butanesulfonate [extracellular space] ⇌ butanesulfonate [periplasm]

300. butanesulfonate transport via ABC system, periplasmatic
   ATP [cytosol] + butanesulfonate [periplasm] + Water [cytosol] → ADP [cytosol] + butanesulfonate [cytosol] + proton [cytosol] + hydrogenphosphate [cytosol]

301. butyrate diffusion extracellular to periplasm
   Butyrate [extracellular space] ⇌ Butyrate [periplasm]

302. Butyrate Transport via Proton Symport, Reversible, periplasmatic
   Butyrate [periplasm] + proton [periplasm] ⇌ Butyrate [cytosol] + proton [cytosol]

303. Benzamide transport via proton symport, periplasm
   Benzamide [periplasm] + proton [periplasm] ⇌ Benzamide [cytosol] + proton [cytosol]

304. Benzoic Acid Glucuronide diffusion extracellular to periplasm
   Benzoic Acid Glucuronide [extracellular space] ⇌ Benzoic Acid Glucuronide [periplasm]

305. Glucuronate transport in via proton symport Benzoic Acid Glucuronide, periplasmatic
   Benzoic Acid Glucuronide [periplasm] + proton [periplasm] → Benzoic Acid Glucuronide [cytosol] + proton [cytosol]

306. beta-glucuronidase reaction product export Benzoate, periplasmatic
   benzoate [cytosol] → benzoate [periplasm]

307. benzoate diffusion extracellular to periplasm
   benzoate [extracellular space] ⇌ benzoate [periplasm]

308. chenodeoxycholate diffusion extracellular to periplasm
   chenodeoxycholate [extracellular space] ⇌ chenodeoxycholate [periplasm]

309. Bile acid transport, chenodeoxycholate, periplasmatic
   chenodeoxycholate [periplasm] + proton [periplasm] ⇌ chenodeoxycholate [cytosol] + proton [cytosol]

310. calcium(2+) diffusion extracellular to periplasm, EC 3.6.3.8
   calcium(2+) [extracellular space] ⇌ calcium(2+) [periplasm]

311. Calcium transport via proton antiport, irreversible, periplasmatic
   calcium(2+) [periplasm] + proton [cytosol] → calcium(2+) [cytosol] + proton [periplasm]

312. S-carboxy ibuprofen glucuronide diffusion extracellular to periplasm
   S-carboxy ibuprofen glucuronide [extracellular space] ⇌ S-carboxy ibuprofen glucuronide [periplasm]

313. Glucuronate transport in via proton symport (in),S-carboxy ibuprofen glucuronide, periplasmatic
   S-carboxy ibuprofen glucuronide [periplasm] + proton [periplasm] → S-carboxy ibuprofen glucuronide [cytosol] + proton [cytosol]

314. beta-glucuronidase reaction product export,S-carboxy ibuprofen, periplasmatic
   S-carboxy ibuprofen [cytosol] → S-carboxy ibuprofen [periplasm]

315. S-carboxy ibuprofen diffusion extracellular to periplasm
   S-carboxy ibuprofen [extracellular space] ⇌ S-carboxy ibuprofen [periplasm]

316. Cob(I)alamin diffusion extracellular to periplasm
   Cob(I)alamin [extracellular space] ⇌ Cob(I)alamin [periplasm]

317. Cob(1)alamin transport via ABC system, periplasmatic, EC 3.6.3.33
   ATP [cytosol] + Cob(I)alamin [periplasm] + Water [cytosol] → ADP [cytosol] + Cob(I)alamin [cytosol] + proton [cytosol] + hydrogenphosphate [cytosol]

318. Cobalamin secretion, periplasmatic
   Cob(I)alamin [cytosol] → Cob(I)alamin [periplasm]

319. Cob(II)alamin diffusion extracellular to periplasm
   Cob(II)alamin [extracellular space] ⇌ Cob(II)alamin [periplasm]

320. Cob(II)alamin transport via ABC system, periplasmatic
   ATP [cytosol] + Cob(II)alamin [periplasm] + Water [cytosol] → ADP [cytosol] + Cob(II)alamin [cytosol] + proton [cytosol] + hydrogenphosphate [cytosol]

321. Carbamazepine Glucuronide diffusion extracellular to periplasm
   Carbamazepine Glucuronide [extracellular space] ⇌ Carbamazepine Glucuronide [periplasm]

322. Glucuronate transport in via proton symport Carbamazepine Glucuronide, periplasmatic
   Carbamazepine Glucuronide [periplasm] + proton [periplasm] → Carbamazepine Glucuronide [cytosol] + proton [cytosol]

323. beta-glucuronidase reaction product export Carbamazepine, periplasmatic
   Carbamazepine [cytosol] → Carbamazepine [periplasm]

324. Carbamazepine diffusion extracellular to periplasm
   Carbamazepine [extracellular space] ⇌ Carbamazepine [periplasm]

325. cadmium transport out via ABC system, periplasmatic
   ATP [cytosol] + Cadmium [cytosol] + Water [cytosol] → ADP [cytosol] + Cadmium [periplasm] + proton [cytosol] + hydrogenphosphate [cytosol]

326. Cadmium diffusion extracellular to periplasm
   Cadmium [extracellular space] ⇌ Cadmium [periplasm]

327. CD6168 Glucuronide diffusion extracellular to periplasm
   CD6168 Glucuronide [extracellular space] ⇌ CD6168 Glucuronide [periplasm]

328. Glucuronate transport in via proton symport CD6168 Glucuronide, periplasmatic
   CD6168 Glucuronide [periplasm] + proton [periplasm] → CD6168 Glucuronide [cytosol] + proton [cytosol]

329. beta-glucuronidase reaction product export CD6168, periplasmatic
   CD6168 [cytosol] → CD6168 [periplasm]

330. CD6168 diffusion extracellular to periplasm
   CD6168 [extracellular space] ⇌ CD6168 [periplasm]

331. L-cysteinylglycine diffusion extracellular to periplasm
   L-cysteinylglycine [extracellular space] ⇌ L-cysteinylglycine [periplasm]

332. L-cysteinylglycine transport via ABC system, periplasmatic
   ATP [cytosol] + L-cysteinylglycine [periplasm] + Water [cytosol] → ADP [cytosol] + L-cysteinylglycine [cytosol] + proton [cytosol] + hydrogenphosphate [cytosol]

333. Chloramphenicol 3-Glucuronide diffusion extracellular to periplasm
   Chloramphenicol 3-Glucuronide [extracellular space] ⇌ Chloramphenicol 3-Glucuronide [periplasm]

334. Glucuronate transport in via proton symport Chloramphenicol 3-Glucuronide, periplasmatic
   Chloramphenicol 3-Glucuronide [periplasm] + proton [periplasm] → Chloramphenicol 3-Glucuronide [cytosol] + proton [cytosol]

335. beta-glucuronidase reaction product export Chloramphenicol, periplasmatic
   Chloramphenicol [cytosol] → Chloramphenicol [periplasm]

336. Chloramphenicol diffusion extracellular to periplasm
   Chloramphenicol [extracellular space] ⇌ Chloramphenicol [periplasm]

337. Cholate diffusion extracellular to periplasm
   Cholate [extracellular space] ⇌ Cholate [periplasm]

338. Bile acid transport, cholate, periplasmatic
   Cholate [periplasm] + proton [periplasm] ⇌ Cholate [cytosol] + proton [cytosol]

339. Choline diffusion extracellular to periplasm
   Choline [extracellular space] ⇌ Choline [periplasm]

340. choline transport via proton symport, reversible, periplasmatic
   Choline [periplasm] + proton [periplasm] ⇌ Choline [cytosol] + proton [cytosol]

341. Citrate diffusion extracellular to periplasm
   Citrate [extracellular space] ⇌ Citrate [periplasm]

342. Citrate transport via succinate antiport, periplasmatic
   Citrate [periplasm] + Succinate [cytosol] ⇌ Citrate [cytosol] + Succinate [periplasm]

343. succinate transport via proton symport (2 H), periplasmatic
   2 proton [periplasm] + Succinate [periplasm] → 2 proton [cytosol] + Succinate [cytosol]

344. Succinate transport via diffusion, periplasmatic
   Succinate [cytosol] ⇌ Succinate [periplasm]

345. Succintate transport via proton symport (3 H), periplasmatic
   3 proton [periplasm] + Succinate [periplasm] → 3 proton [cytosol] + Succinate [cytosol]

346. Succinate diffusion extracellular to periplasm
   Succinate [extracellular space] ⇌ Succinate [periplasm]

347. iron (III) dicitrate transport via ABC system, periplasmatic
   ATP [cytosol] + 2 Citrate [periplasm] + Fe3+ [periplasm] + Water [cytosol] → ADP [cytosol] + 2 Citrate [cytosol] + Fe3+ [cytosol] + proton [cytosol] + hydrogenphosphate [cytosol]

348. Carboxycelecoxib Glucuronide diffusion extracellular to periplasm
   Carboxycelecoxib Glucuronide [extracellular space] ⇌ Carboxycelecoxib Glucuronide [periplasm]

349. Glucuronate transport in via proton symport Carboxycelecoxib Glucuronide, periplasmatic
   Carboxycelecoxib Glucuronide [periplasm] + proton [periplasm] → Carboxycelecoxib Glucuronide [cytosol] + proton [cytosol]

350. beta-glucuronidase reaction product export Carboxycelecoxib, periplasmatic
   Carboxycelecoxib [cytosol] → Carboxycelecoxib [periplasm]

351. Carboxycelecoxib diffusion extracellular to periplasm
   Carboxycelecoxib [extracellular space] ⇌ Carboxycelecoxib [periplasm]

352. Celecoxib Glucuronide diffusion extracellular to periplasm
   Celecoxib Glucuronide [extracellular space] ⇌ Celecoxib Glucuronide [periplasm]

353. Glucuronate transport in via proton symport Celecoxib Glucuronide, periplasmatic
   Celecoxib Glucuronide [periplasm] + proton [periplasm] → Celecoxib Glucuronide [cytosol] + proton [cytosol]

354. beta-glucuronidase reaction product export Celecoxib, periplasmatic
   Celecoxib [cytosol] → Celecoxib [periplasm]

355. Celecoxib diffusion extracellular to periplasm
   Celecoxib [extracellular space] ⇌ Celecoxib [periplasm]

356. beta-glucuronidase reaction product export Clopidogrel Carboxylic Acid, periplasmatic
   Clopidogrel Carboxylic Acid [cytosol] → Clopidogrel Carboxylic Acid [periplasm]

357. Clopidogrel Carboxylic Acid diffusion extracellular to periplasm
   Clopidogrel Carboxylic Acid [extracellular space] ⇌ Clopidogrel Carboxylic Acid [periplasm]

358. Clopidogrel Acyl-Beta-D-Glucuronide diffusion extracellular to periplasm
   Clopidogrel Acyl-Beta-D-Glucuronide [extracellular space] ⇌ Clopidogrel Acyl-Beta-D-Glucuronide [periplasm]

359. Glucuronate transport in via proton symport Clopidogrel Acyl-Beta-D-Glucuronide, periplasmatic
   Clopidogrel Acyl-Beta-D-Glucuronide [periplasm] + proton [periplasm] → Clopidogrel Acyl-Beta-D-Glucuronide [cytosol] + proton [cytosol]

360. Chloride diffusion extracellular to periplasm
   Chloride [extracellular space] ⇌ Chloride [periplasm]

361. Major Facilitator(MFS) TCDB:2.A.1.14.6, periplasmatic
   Chloride [periplasm] ⇌ Chloride [cytosol]

362. carbon dioxide diffusion extracellular to periplasm
   Carbon dioxide [extracellular space] ⇌ Carbon dioxide [periplasm]

363. CO2 Transporter via Diffusion, periplasmatic
   Carbon dioxide [periplasm] ⇌ Carbon dioxide [cytosol]

364. Co2+ diffusion extracellular to periplasm
   Co2+ [extracellular space] ⇌ Co2+ [periplasm]

365. cobalt transport in/out via permease (no H+), periplasmatic
   Co2+ [cytosol] ⇌ Co2+ [periplasm]

366. L-Carnitine diffusion extracellular to periplasm
   L-Carnitine [extracellular space] ⇌ L-Carnitine [periplasm]

367. Carnitine/butyrobetaine antiporter, periplasmatic
   L-Carnitine [periplasm] + gamma-butyrobetaine [cytosol] ⇌ L-Carnitine [cytosol] + gamma-butyrobetaine [periplasm]

368. gamma-butyrobetaine diffusion extracellular to periplasm
   gamma-butyrobetaine [extracellular space] ⇌ gamma-butyrobetaine [periplasm]

369. beta-glucuronidase reaction product export cerivastatin-M1, periplasmatic
   cerivastatin-M1 [cytosol] → cerivastatin-M1 [periplasm]

370. cerivastatin-M1 diffusion extracellular to periplasm
   cerivastatin-M1 [extracellular space] ⇌ cerivastatin-M1 [periplasm]

371. beta-glucuronidase reaction product export cerivastatin-M23, periplasmatic
   cerivastatin-M23 [cytosol] → cerivastatin-M23 [periplasm]

372. cerivastatin-M23 diffusion extracellular to periplasm
   cerivastatin-M23 [extracellular space] ⇌ cerivastatin-M23 [periplasm]

373. cytosine diffusion extracellular to periplasm
   cytosine [extracellular space] ⇌ cytosine [periplasm]

374. cytosine transport in via proton symport, periplasmatic
   cytosine [periplasm] + proton [periplasm] → cytosine [cytosol] + proton [cytosol]

375. crotonobetaine diffusion extracellular to periplasm
   crotonobetaine [extracellular space] ⇌ crotonobetaine [periplasm]

376. Crotonobetaine transport, periplasmatic
   crotonobetaine [cytosol] → crotonobetaine [periplasm]

377. Cu2+ diffusion extracellular to periplasm
   Cu2+ [extracellular space] ⇌ Cu2+ [periplasm]

378. Copper transport via ABC system, periplasmatic
   ATP [cytosol] + Cu2+ [periplasm] + Water [cytosol] → ADP [cytosol] + Cu2+ [cytosol] + proton [cytosol] + hydrogenphosphate [cytosol]

379. Copper export via ATPase, periplasmatic
   ATP [cytosol] + Cu2+ [cytosol] + Water [cytosol] → ADP [cytosol] + Cu2+ [periplasm] + proton [cytosol] + hydrogenphosphate [cytosol]

380. cerivastatin-M1-glucuronide diffusion extracellular to periplasm
   cerivastatin-M1-glucuronide [extracellular space] ⇌ cerivastatin-M1-glucuronide [periplasm]

381. Glucuronate transport in via proton symport cerivastatin-M1-glucuronide, periplasmatic
   cerivastatin-M1-glucuronide [periplasm] + proton [periplasm] → cerivastatin-M1-glucuronide [cytosol] + proton [cytosol]

382. cerivastatin-M23-glucuronide diffusion extracellular to periplasm
   cerivastatin-M23-glucuronide [extracellular space] ⇌ cerivastatin-M23-glucuronide [periplasm]

383. Glucuronate transport in via proton symport cerivastatin-M23-glucuronide, periplasmatic
   cerivastatin-M23-glucuronide [periplasm] + proton [periplasm] → cerivastatin-M23-glucuronide [cytosol] + proton [cytosol]

384. Cyanate diffusion extracellular to periplasm
   Cyanate [extracellular space] ⇌ Cyanate [periplasm]

385. Cyanate transport via proton symport, periplasmatic
   Cyanate [periplasm] + proton [periplasm] → Cyanate [cytosol] + proton [cytosol]

386. Cytidine diffusion extracellular to periplasm
   Cytidine [extracellular space] ⇌ Cytidine [periplasm]

387. cytidine transport in via proton symport, periplasmatic
   Cytidine [periplasm] + proton [periplasm] → Cytidine [cytosol] + proton [cytosol]

388. Cytidine Transport in via Sodium Symport, periplasmatic
   Cytidine [periplasm] + Sodium [periplasm] → Cytidine [cytosol] + Sodium [cytosol]

389. Clonazepam diffusion extracellular to periplasm
   Clonazepam [extracellular space] ⇌ Clonazepam [periplasm]

390. Deaminated Amiodarone Glucuronide (M14) diffusion extracellular to periplasm
   Deaminated Amiodarone Glucuronide (M14) [extracellular space] ⇌ Deaminated Amiodarone Glucuronide (M14) [periplasm]

391. Glucuronate transport in via proton symport Deaminated Amiodarone Glucuronide (M14), periplasmatic
   Deaminated Amiodarone Glucuronide (M14) [periplasm] + proton [periplasm] → Deaminated Amiodarone Glucuronide (M14) [cytosol] + proton [cytosol]

392. beta-glucuronidase reaction product export Deaminated Amiodarone (M5), periplasmatic
   Deaminated Amiodarone (M5) [cytosol] → Deaminated Amiodarone (M5) [periplasm]

393. Deaminated Amiodarone (M5) diffusion extracellular to periplasm
   Deaminated Amiodarone (M5) [extracellular space] ⇌ Deaminated Amiodarone (M5) [periplasm]

394. 2-deoxyadenosine diffusion extracellular to periplasm
   2-deoxyadenosine [extracellular space] ⇌ 2-deoxyadenosine [periplasm]

395. deoxyadenosine transport in via proton symport reversible, periplasmatic
   2-deoxyadenosine [periplasm] + proton [periplasm] ⇌ 2-deoxyadenosine [cytosol] + proton [cytosol]

396. Diclofenac Acyl Glucuronide diffusion extracellular to periplasm
   Diclofenac Acyl Glucuronide [extracellular space] ⇌ Diclofenac Acyl Glucuronide [periplasm]

397. Glucuronate transport in via proton symport Diclofenac Acyl Glucuronide, periplasmatic
   Diclofenac Acyl Glucuronide [periplasm] + proton [periplasm] → Diclofenac Acyl Glucuronide [cytosol] + proton [cytosol]

398. beta-glucuronidase reaction product export Diclofenac, periplasmatic
   Diclofenac [cytosol] → Diclofenac [periplasm]

399. Diclofenac diffusion extracellular to periplasm
   Diclofenac [extracellular space] ⇌ Diclofenac [periplasm]

400. deoxycholic acid diffusion extracellular to periplasm
   deoxycholic acid [extracellular space] ⇌ deoxycholic acid [periplasm]

401. Deoxycytidine diffusion extracellular to periplasm
   Deoxycytidine [extracellular space] ⇌ Deoxycytidine [periplasm]

402. deoxycytidine transport in via proton symport reversible, periplasmatic
   Deoxycytidine [periplasm] + proton [periplasm] ⇌ Deoxycytidine [cytosol] + proton [cytosol]

403. Di-N-Desethylamiodarone Glucuronide Conjugate (DDEA_Glc)  diffusion extracellular to periplasm
   Di-N-Desethylamiodarone Glucuronide Conjugate (DDEA_Glc) [extracellular space] ⇌ Di-N-Desethylamiodarone Glucuronide Conjugate (DDEA_Glc) [periplasm]

404. Glucuronate transport in via proton symport Di-N-Desethylamiodarone Glucuronide Conjugate (DDEA_Glc), periplasmatic
   Di-N-Desethylamiodarone Glucuronide Conjugate (DDEA_Glc) [periplasm] + proton [periplasm] → Di-N-Desethylamiodarone Glucuronide Conjugate (DDEA_Glc) [cytosol] + proton [cytosol]

405. beta-glucuronidase reaction product export Di-N-Desethylamiodarone (DDEA), periplasmatic
   Di-N-Desethylamiodarone (DDEA) [cytosol] → Di-N-Desethylamiodarone (DDEA) [periplasm]

406. Di-N-Desethylamiodarone (DDEA)  diffusion extracellular to periplasm
   Di-N-Desethylamiodarone (DDEA) [extracellular space] ⇌ Di-N-Desethylamiodarone (DDEA) [periplasm]

407. Desmethylastemozole Glucuronide diffusion extracellular to periplasm
   Desmethylastemozole Glucuronide [extracellular space] ⇌ Desmethylastemozole Glucuronide [periplasm]

408. Glucuronate transport in via proton symport Desmethylastemozole Glucuronide, periplasmatic
   Desmethylastemozole Glucuronide [periplasm] + proton [periplasm] → Desmethylastemozole Glucuronide [cytosol] + proton [cytosol]

409. beta-glucuronidase reaction product export Desmethylastemizole, periplasmatic
   Desmethylastemizole [cytosol] → Desmethylastemizole [periplasm]

410. Desmethylastemizole diffusion extracellular to periplasm
   Desmethylastemizole [extracellular space] ⇌ Desmethylastemizole [periplasm]

411. Gemcitabine diffusion extracellular to periplasm
   Gemcitabine [extracellular space] ⇌ Gemcitabine [periplasm]

412. Cytidine Deaminase (Gemcitabine), periplasmatic
   Gemcitabine + Water + proton → 2,2-Difluorodeoxyuridine + Ammonium  (periplasm)

413. 2,2-Difluorodeoxyuridine diffusion extracellular to periplasm
   2,2-Difluorodeoxyuridine [extracellular space] ⇌ 2,2-Difluorodeoxyuridine [periplasm]

414. glycochenodeoxycholate diffusion extracellular to periplasm
   glycochenodeoxycholate [extracellular space] ⇌ glycochenodeoxycholate [periplasm]

415. Deoxyguanosine diffusion extracellular to periplasm
   Deoxyguanosine [extracellular space] ⇌ Deoxyguanosine [periplasm]

416. deoxyguanosine transport in via proton symport, periplasmatic
   Deoxyguanosine [periplasm] + proton [periplasm] → Deoxyguanosine [cytosol] + proton [cytosol]

417. 5,6-Dihydro-5-fluorouracil diffusion extracellular to periplasm
   5,6-Dihydro-5-fluorouracil [extracellular space] ⇌ 5,6-Dihydro-5-fluorouracil [periplasm]

418. 5,6-Dihydro 5-Fluoro Uracil Transport via Faciliated Diffusion, periplasmatic
   5,6-Dihydro-5-fluorouracil [periplasm] ⇌ 5,6-Dihydro-5-fluorouracil [cytosol]

419. 2,3-dihydroxicinnamic acid diffusion extracellular to periplasm
   2,3-dihydroxicinnamic acid [extracellular space] ⇌ 2,3-dihydroxicinnamic acid [periplasm]

420. 2,3-dihydroxicinnamic acid transport in via proton symport reversible, periplasmatic
   2,3-dihydroxicinnamic acid [periplasm] + proton [periplasm] ⇌ 2,3-dihydroxicinnamic acid [cytosol] + proton [cytosol]

421. 3-(2,3-Dihydroxyphenyl)propanoate diffusion extracellular to periplasm
   3-(2,3-Dihydroxyphenyl)propanoate [extracellular space] ⇌ 3-(2,3-Dihydroxyphenyl)propanoate [periplasm]

422. 3-(2,3-Dihydroxyphenyl)propanoate transport in via proton symport reversible, periplasmatic
   3-(2,3-Dihydroxyphenyl)propanoate [periplasm] + proton [periplasm] ⇌ 3-(2,3-Dihydroxyphenyl)propanoate [cytosol] + proton [cytosol]

423. Digoxin 16-Glucuronide diffusion extracellular to periplasm
   Digoxin 16-Glucuronide [extracellular space] ⇌ Digoxin 16-Glucuronide [periplasm]

424. Glucuronate transport in via proton symport Digoxin 16-Glucuronide, periplasmatic
   Digoxin 16-Glucuronide [periplasm] + proton [periplasm] → Digoxin 16-Glucuronide [cytosol] + proton [cytosol]

425. beta-glucuronidase reaction product export Digoxin, periplasmatic
   Digoxin [cytosol] → Digoxin [periplasm]

426. Digoxin diffusion extracellular to periplasm
   Digoxin [extracellular space] ⇌ Digoxin [periplasm]

427. Deoxyinosine diffusion extracellular to periplasm
   Deoxyinosine [extracellular space] ⇌ Deoxyinosine [periplasm]

428. deoxyinosine transport in via proton symport, periplasmatic
   Deoxyinosine [periplasm] + proton [periplasm] → Deoxyinosine [cytosol] + proton [cytosol]

429. Deleobuvir Glucuronide diffusion extracellular to periplasm
   Deleobuvir Glucuronide [extracellular space] ⇌ Deleobuvir Glucuronide [periplasm]

430. Glucuronate transport in via proton symport Deleobuvir Glucuronide, periplasmatic
   Deleobuvir Glucuronide [periplasm] + proton [periplasm] → Deleobuvir Glucuronide [cytosol] + proton [cytosol]

431. beta-glucuronidase reaction product export Deleobuvir, periplasmatic
   Deleobuvir [cytosol] → Deleobuvir [periplasm]

432. Deleobuvir diffusion extracellular to periplasm
   Deleobuvir [extracellular space] ⇌ Deleobuvir [periplasm]

433. Dimethylamine diffusion extracellular to periplasm
   Dimethylamine [extracellular space] ⇌ Dimethylamine [periplasm]

434. Dimethylamine transport via proton symport, reversible, periplasmatic
   Dimethylamine [periplasm] + proton [periplasm] ⇌ Dimethylamine [cytosol] + proton [cytosol]

435. Dimethyl sulfoxide diffusion extracellular to periplasm
   Dimethyl sulfoxide [extracellular space] ⇌ Dimethyl sulfoxide [periplasm]

436. Dimethyl sulfide diffusion extracellular to periplasm
   Dimethyl sulfide [extracellular space] ⇌ Dimethyl sulfide [periplasm]

437. beta-glucuronidase reaction product export 5-O-Desmethyl Donepezil, periplasmatic
   5-O-Desmethyl Donepezil [cytosol] → 5-O-Desmethyl Donepezil [periplasm]

438. 5-O-Desmethyl Donepezil diffusion extracellular to periplasm
   5-O-Desmethyl Donepezil [extracellular space] ⇌ 5-O-Desmethyl Donepezil [periplasm]

439. beta-glucuronidase reaction product export 6-O-Desmethyldonepezil, periplasmatic
   6-O-Desmethyldonepezil [cytosol] → 6-O-Desmethyldonepezil [periplasm]

440. 6-O-Desmethyldonepezil diffusion extracellular to periplasm
   6-O-Desmethyldonepezil [extracellular space] ⇌ 6-O-Desmethyldonepezil [periplasm]

441. Donepezil Metabolite M11 diffusion extracellular to periplasm
   Donepezil Metabolite M11 [extracellular space] ⇌ Donepezil Metabolite M11 [periplasm]

442. Glucuronate transport in via proton symport Donepezil Metabolite M11, periplasmatic
   Donepezil Metabolite M11 [periplasm] + proton [periplasm] → Donepezil Metabolite M11 [cytosol] + proton [cytosol]

443. Donepezil Metabolite M12 diffusion extracellular to periplasm
   Donepezil Metabolite M12 [extracellular space] ⇌ Donepezil Metabolite M12 [periplasm]

444. Glucuronate transport in via proton symport Donepezil Metabolite M12, periplasmatic
   Donepezil Metabolite M12 [periplasm] + proton [periplasm] → Donepezil Metabolite M12 [cytosol] + proton [cytosol]

445. Donepezil Metabolite M13 diffusion extracellular to periplasm
   Donepezil Metabolite M13 [extracellular space] ⇌ Donepezil Metabolite M13 [periplasm]

446. Glucuronate transport in via proton symport Donepezil Metabolite M13, periplasmatic
   Donepezil Metabolite M13 [periplasm] + proton [periplasm] → Donepezil Metabolite M13 [cytosol] + proton [cytosol]

447. Donepezil Metabolite M14 diffusion extracellular to periplasm
   Donepezil Metabolite M14 [extracellular space] ⇌ Donepezil Metabolite M14 [periplasm]

448. Glucuronate transport in via proton symport Donepezil Metabolite M14, periplasmatic
   Donepezil Metabolite M14 [periplasm] + proton [periplasm] → Donepezil Metabolite M14 [cytosol] + proton [cytosol]

449. beta-glucuronidase reaction product export Donepezil Metabolite M9, periplasmatic
   Donepezil Metabolite M9 [cytosol] → Donepezil Metabolite M9 [periplasm]

450. Donepezil Metabolite M9 diffusion extracellular to periplasm
   Donepezil Metabolite M9 [extracellular space] ⇌ Donepezil Metabolite M9 [periplasm]

451. Etravarine Dihydroxylated Glucuronide diffusion extracellular to periplasm
   Etravarine Dihydroxylated Glucuronide [extracellular space] ⇌ Etravarine Dihydroxylated Glucuronide [periplasm]

452. Glucuronate transport in via proton symport Etravarine Dihydroxylated Glucuronide, periplasmatic
   Etravarine Dihydroxylated Glucuronide [periplasm] + proton [periplasm] → Etravarine Dihydroxylated Glucuronide [cytosol] + proton [cytosol]

453. beta-glucuronidase reaction product export Etravarine Dihydroxylated (M4  M5  M6), periplasmatic
   Etravarine Dihydroxylated (M4, M5, M6) [cytosol] → Etravarine Dihydroxylated (M4, M5, M6) [periplasm]

Subsystem: Transport, periplasmatic